Lactobacillus rhamnosus strain AMC010 (Tjmoutinho/Lactobacillus): Citrate cycle (TCA cycle)
Organism: Lacticaseibacillus rhamnosus
3 reactions and 3 genes.
The model file names no subsystems; reactions are grouped by the subsystem or pathway that their identifiers have in BiGG, VMH, KEGG or MetaCyc, so a group may be only a fragment of its pathway.

1. (S)-malate hydro-lyase (fumarate-forming) (rxn00799_c), EC 4.2.1.2
   L-Malate <=> H2O + Fumarate  (cytosol)
   Genes: 47715_._246_._peg_._1262 or 47715_._246_._peg_._1263

2. 3-Carboxy-1-hydroxypropyl-ThPP:lipoamde (rxn02376_c), EC 1.2.4.2
   Lipoamide + 3-Carboxy-1-hydroxypropyl-ThPP <=> TPP + S-Succinyldihydrolipoamide  (cytosol)
   Genes: 47715_._246_._peg_._971

3. 2-Oxoglutarate:Thiamin diphosphate 2-oxidoreductase(decarboxylating (rxn00441_c), EC 1.2.4.2
   2-Oxoglutarate + TPP + H+ => CO2 + 3-Carboxy-1-hydroxypropyl-ThPP  (cytosol)
   Genes: 47715_._246_._peg_._971